One subsystem of SRR9274653.asm1 (Gibbons-Lab/2021_microbiome_course_data), a genome-scale metabolic model of an organism or community that the file does not name: 3 reactions and 4 genes.
The model file names no subsystems; reactions are grouped by the subsystem or pathway that their identifiers have in BiGG, VMH, KEGG or MetaCyc, so a group may be only a fragment of its pathway.

1. Phosphoribosylamine---glycine ligase, EC 6.3.4.13
   ATP + Glycine + 5-Phospho-beta-D-ribosylamine ⇌ ADP + N1-(5-Phospho-D-ribosyl)glycinamide + H+ + Phosphate  (cytosol)
   Genes: k141_30_381

2. Phosphoribosylformylglycinamidine cyclo-ligase, EC 6.3.3.1
   ATP + 2-(Formamido)-N1-(5-phospho-D-ribosyl)acetamidine → ADP + 5-amino-1-(5-phospho-D-ribosyl)imidazole + Phosphate + H+  (cytosol)
   Genes: k141_30_380

3. Phosphoribosylaminoimidazole carboxylase  ATP dependent
   5-amino-1-(5-phospho-D-ribosyl)imidazole + ATP + CO2 + H2O → 5-amino-1-(5-phospho-D-ribosyl)imidazole-4-carboxylate + ADP + 2 H+ + Phosphate  (cytosol)
   Genes: k141_30_384 and k141_30_385

Genes: k141_30_384, k141_30_385, k141_30_381, k141_30_380

Subsystem: Purine metabolism (De novo)